One subsystem of E_eligens (behzadk/ParaGEM), a genome-scale metabolic model of an organism or community that the file does not name: 6 reactions and 8 genes.
The model file names no subsystems; reactions are grouped by the subsystem or pathway that their identifiers have in BiGG, VMH, KEGG or MetaCyc, so a group may be only a fragment of its pathway.

1. Alanine racemase, EC 5.1.1.1
   L-Alanine <=> D-Alanine  (cytosol)
   Genes: ACR73520_1

2. L-alanine transaminase, EC 2.6.1.2
   2-Oxoglutarate + L-Alanine <=> L-Glutamate + Pyruvate  (cytosol)
   Genes: ACR72250_1 or ACR72847_1

3. Aspartate transaminase, EC 2.6.1.1
   2-Oxoglutarate + L-Aspartate <=> L-Glutamate + Oxaloacetate  (cytosol)
   Genes: ACR72250_1 or ACR73714_1 or ACR73741_1

4. Aspartate semialdehyde dehydrogenase  irreversible, EC 1.2.1.11
   4-Phospho-L-aspartate + H+ + NADPH => L-Aspartate 4-semialdehyde + NADP+ + Phosphate  (cytosol)
   Genes: ACR72245_1

5. L-asparaginase, EC 3.5.1.38
   L-Asparagine + H2O => L-Aspartate + Ammonium  (cytosol)
   Genes: ACR73498_1

6. Asparagine synthase (glutamine-hydrolysing), EC 6.3.5.4
   L-Aspartate + ATP + L-Glutamine + H2O => AMP + L-Asparagine + L-Glutamate + H+ + Diphosphate  (cytosol)
   Genes: ACR72273_1

Subsystem: Alanine and Aspartate Metabolism